33039.0 (lanl/friendlyNets): Nicotinate and nicotinamide metabolism
Organism: Mediterraneibacter torques
4 reactions and 2 genes.
The model file names no subsystems; reactions are grouped by the subsystem or pathway that their identifiers have in BiGG, VMH, KEGG or MetaCyc, so a group may be only a fragment of its pathway.

1. NAD+ phosphohydrolase, EC 3.6.1.22, 3.6.1.9
   H2O + NAD => AMP + 2 H+ + Nicotinamide ribonucleotide  (cytosol)
   Genes: URW88088.1

2. Nicotinamide-D-ribonucleotide amidohydrolase, EC 3.5.1.42
   Nicotinamide ribonucleotide + H2O <=> Nicotinate ribonucleotide + NH3  (cytosol)
   Genes: URW89431.1

3. NADP+ 2'-phosphohydrolase, EC 3.1.3.-, 3.1.3.2
   H2O + NADP => NAD + Phosphate  (cytosol)

4. Nicotinate D-ribonucleotide:diphosphate phosphoribosyltransferase, EC 2.4.2.11
   Niacin + PRPP => PPi + Nicotinate ribonucleotide  (cytosol)

Genes: URW89431.1, URW88088.1